# Carbapenem biosynthesis - Pseudomonas putida ND6
KEGG pathway ppi00332
Organism: Pseudomonas putida ND6 (Prokaryotes > Bacteria > other Gammaproteobacteria > Pseudomonas)
Genes are placed on KEGG's reference pathway by orthology. The organism may not use every step.
Class: Metabolism > Biosynthesis of other secondary metabolites

Carbapenems are broad-spectrum beta-lactam antibiotics, which are often considered as the antibiotics of last resort. A naturally occurring carbapenem, thienamycin, was first discovered in Streptomyces cattleya. This diagram shows how a simple carbapenem, carbapenem-3-carboxylate, is synthesized from malonyl-CoA and pyrroline-5-carboxylate. For structurally complex carbapenems, such as thienamycin, olivanic acid, epi-thienamycin and carbapenems of the OA-6129 group, uncertainty remains about the mechanism and timing for the inversion of the C-5 carbapenam bridgehead, the desaturation of the C-2/C-3 bond and the attachment of the C-2 and C-6 side chains.

Reactions:
- L-Glutamate => L-Glutamyl 5-phosphate. ATP + L-Glutamate <=> ADP + L-Glutamyl 5-phosphate (R00239, EC 2.7.2.11). Catalysed by glutamate 5-kinase: YSA_06450.
- L-Glutamyl 5-phosphate => L-Glutamate 5-semialdehyde. L-Glutamate 5-semialdehyde + Orthophosphate + NADP+ <=> L-Glutamyl 5-phosphate + NADPH + H+ (R03313, EC 1.2.1.41). Catalysed by glutamate-5-semialdehyde dehydrogenase: YSA_03730.
